One subsystem of Coprosoma_intestinipullorum_corn_gapFilled_adapted (ParkinsonLab/Chicken_microbiome), a genome-scale metabolic model of an organism or community that the file does not name: 3 reactions and 1 gene.

- H+ + NADH + Maleylacetate -> NAD + 3-Oxoadipate in the cytosol. 3-oxoadipate:NAD+ oxidoreductase (EC 1.3.1.32), encoded by k141_269_15434_16861.
- H+ + NADPH + Maleylacetate -> NADP + 3-Oxoadipate in the cytosol. 3-oxoadipate:NADP+ oxidoreductase (EC 1.3.1.32), encoded by k141_269_15434_16861.
- H+ + NADH + 5-Methylmaleylacetate -> NAD + 2-Methyl-3-oxoadipate in the cytosol. maleylacetate reductase (EC 1.3.1.32), encoded by k141_269_15434_16861.

Subsystem: 3,5-dichlorocatechol degradation